Pelethosoma_sp944332155_corn_gapFilled_adapted (ParkinsonLab/Chicken_microbiome): pentose phosphate pathway (partial)
Organism: an organism or community that the file does not name
9 reactions and 1 gene.

reaction | equation | compartment | EC | gene rule | PMID
rxn00785_c0: D-Fructose 6-phosphate:D-glyceraldehyde-3-phosphate glycolaldehyde transferase | D-fructose-6-phosphate + Glyceraldehyde3-phosphate ⇌ D-Xylulose5-phosphate + D-Erythrose4-phosphate | cytosol | 2.2.1.1 | k141_249_4115_2139 | -
rxn01200_c0: Sedoheptulose-7-phosphate:D-glyceraldehyde-3-phosphate glycolaldehyde transferase | Glyceraldehyde3-phosphate + Sedoheptulose7-phosphate ⇌ ribose-5-phosphate + D-Xylulose5-phosphate | cytosol | 2.2.1.1 | k141_249_4115_2139 | -
rxn04443_c0: sedoheptulose-7-phosphate:D-glyceraldehyde-3-phosphate glycolaldehydetransferase | ribose-5-phosphate + Aminofructose 6-phosphate ⇌ Sedoheptulose7-phosphate + Iminoerythrose 4-phosphate | cytosol | 2.2.1.1 | k141_249_4115_2139 | -
rxn04678_c0: D-Sedoheptulose-7-phosphate:thiamin diphosphate glycolaldehydetransferase | Sedoheptulose7-phosphate + TPP ⇌ ribose-5-phosphate + 2-(1,2-Dihydroxyethyl)-TPP | cytosol | 2.2.1.1 | k141_249_4115_2139 | -
rxn04676_c0: D-xylulose-5-phosphate:thiamin diphosphate glycolaldehydetransferase | D-Xylulose5-phosphate + TPP ⇌ Glyceraldehyde3-phosphate + 2-(1,2-Dihydroxyethyl)-TPP | cytosol | 2.2.1.1 | k141_249_4115_2139 | -
rxn15228_c0: Sedoheptulose-7-phosphate:D-glyceraldehyde-3-phosphate glycolaldehyde transferase | Glyceraldehyde3-phosphate + Sedoheptulose7-phosphate ⇌ D-Xylulose5-phosphate + alpha-D-Ribose 5-phosphate | cytosol | 2.2.1.1 | k141_249_4115_2139 | -
rxn15271_c0: beta-D-Fructose 6-phosphate:D-glyceraldehyde-3-phosphate glycolaldehyde transferase | Glyceraldehyde3-phosphate + 6-O-phosphonato-beta-D-fructofuranose ⇌ D-Xylulose5-phosphate + D-Erythrose4-phosphate | cytosol | 2.2.1.1 | k141_249_4115_2139 | -
rxn15630_c0: sedoheptulose-7-phosphate:D-glyceraldehyde-3-phosphate glycolaldehydetransferase | Aminofructose 6-phosphate + alpha-D-Ribose 5-phosphate ⇌ Sedoheptulose7-phosphate + Iminoerythrose 4-phosphate | cytosol | 2.2.1.1 | k141_249_4115_2139 | -
rxn15640_c0: D-Sedoheptulose-7-phosphate:thiamin diphosphate glycolaldehydetransferase | Sedoheptulose7-phosphate + TPP ⇌ 2-(1,2-Dihydroxyethyl)-TPP + alpha-D-Ribose 5-phosphate | cytosol | 2.2.1.1 | k141_249_4115_2139 | -